# Cardiolipin Biosynthesis CL(i-14:0/i-15:0/i-16:0/a-17:0) (SMP0062804, PW063760)

Organism: Homo sapiens
Category: Disease

## Summary
Cardiolipin (CL) is an important component of the inner mitochondrial membrane where it constitutes about 20% of the total lipid composition. It is essential for the optimal function of numerous enzymes that are involved in mitochondrial energy metabolism. (Wikipedia) Cardiolipin biosynthesis occurs mainly in the mitochondria, but there also exists an alternative synthesis route for CDP-diacylglycerol that takes place in the endoplasmic reticulum. This second route may supplement this pathway. All membrane-localized enzymes are coloured dark green in the image. First, dihydroxyacetone phosphate (or glycerone phosphate) from glycolysis is used by the cytosolic enzyme glycerol-3-phosphate dehydrogenase [NAD(+)] to synthesize sn-glycerol 3-phosphate. Second, the mitochondrial outer membrane enzyme glycerol-3-phosphate acyltransferase esterifies an acyl-group to the sn-1 position of sn-glycerol 3-phosphate to form 1-acyl-sn-glycerol 3-phosphate (lysophosphatidic acid or LPA). Third, the enzyme 1-acyl-sn-glycerol-3-phosphate acyltransferase converts LPA into phosphatidic acid (PA or 1,2-diacyl-sn-glycerol 3-phosphate) by esterifying an acyl-group to the sn-2 position of the glycerol backbone. PA is then transferred to the inner mitochondrial membrane to continue cardiolipin synthesis. Fourth, magnesium-dependent phosphatidate cytidylyltransferase catalyzes the conversion of PA into CDP-diacylglycerol. Fifth, CDP-diacylglycerol--glycerol-3-phosphate 3-phosphatidyltransferase synthesizes phosphatidylglycerophosphate (PGP). Sixth, phosphatidylglycerophosphatase and protein-tyrosine phosphatase dephosphorylates PGP to form phosphatidylglycerol (PG). Last, cardiolipin synthase catalyzes the synthesis of cardiolipin by transferring a phosphatidyl group from a second CDP-diacylglycerol to PG. It requires a divalent metal cation cofactor. Newly synthesized cardiolipins undergo remodeling, a process carried out by the enzyme tafazzin. A mutated tafazzin gene disrupts this post-synthetic remodeling and causes Barth syndrome (BTHS), an X-linked human disease (PMID: 16973164). BTHS patients seem to lack acyl specificity and consequently, many potential cardiolipin species can exist (PMID: 16226238).

## Proteins
Phosphatidate cytidylyltransferase 2 (CDS2, O95674); Cardiolipin synthase (CRLS1, Q9UJA2); CDP-diacylglycerol--glycerol-3-phosphate 3-phosphatidyltransferase, mitochondrial (PGS1, Q32NB8); Glycerol-3-phosphate acyltransferase 1, mitochondrial (GPAM, Q9HCL2); Glycerol-3-phosphate dehydrogenase [NAD(+)], cytoplasmic (GPD1, P21695); Phosphatidylglycerophosphatase and protein-tyrosine phosphatase 1 (PTPMT1, Q8WUK0); 1-acyl-sn-glycerol-3-phosphate acyltransferase epsilon (AGPAT5, Q9NUQ2)

## Metabolites
CDP-DG(i-14:0/i-15:0); CDP-DG(i-16:0/a-17:0); CL(i-14:0/i-15:0/i-16:0/a-17:0); Coenzyme A; Cytidine monophosphate; Cytidine triphosphate; Dihydroxyacetone phosphate; Glycerol 3-phosphate; Hydrogen Ion; Isopentadecanoyl-CoA; Isotetradecanoyl-CoA; LPA(i-14:0/0:0); NAD; NADH; PA(i-14:0/i-15:0); PG(i-14:0/i-15:0); PGP(i-14:0/i-15:0); Phosphate; Pyrophosphate; Water

## Reactions
1. NADH + Dihydroxyacetone phosphate + Hydrogen Ion => NAD + Glycerol 3-phosphate; catalyst: Glycerol-3-phosphate dehydrogenase [NAD(+)], cytoplasmic (GPD1)
2. Isotetradecanoyl-CoA + Glycerol 3-phosphate => Coenzyme A + LPA(i-14:0/0:0); catalyst: Glycerol-3-phosphate acyltransferase 1, mitochondrial (GPAM)
3. LPA(i-14:0/0:0) + Isopentadecanoyl-CoA => Coenzyme A + PA(i-14:0/i-15:0); catalyst: 1-acyl-sn-glycerol-3-phosphate acyltransferase epsilon (AGPAT5)
4. Cytidine triphosphate + PA(i-14:0/i-15:0) => CDP-DG(i-14:0/i-15:0) + Pyrophosphate; catalyst: Phosphatidate cytidylyltransferase 2 (CDS2); EC 2.7.7.41
5. CDP-DG(i-14:0/i-15:0) + Glycerol 3-phosphate => PGP(i-14:0/i-15:0) + Cytidine monophosphate; catalyst: CDP-diacylglycerol--glycerol-3-phosphate 3-phosphatidyltransferase, mitochondrial (PGS1); EC 2.7.8.5
6. PGP(i-14:0/i-15:0) + Water => PG(i-14:0/i-15:0) + Phosphate; catalyst: Phosphatidylglycerophosphatase and protein-tyrosine phosphatase 1 (PTPMT1)
7. PG(i-14:0/i-15:0) + CDP-DG(i-16:0/a-17:0) => Cytidine monophosphate + CL(i-14:0/i-15:0/i-16:0/a-17:0); catalyst: Cardiolipin synthase (CRLS1)

## Linked pathways
Glycolysis via Dihydroxyacetone phosphate

## References
PMID 16678169, PMID 21173190, PMID 22409430, PMID 18238778, PMID 16460752, PMID 24549054, PMID 7772607, PMID 14702039, PMID 17974005